Benzoate degradation in Acinetobacter baumannii (strain ATCC 17978 / NCDC KC 755)
Subsystem of Path2Models BMID000000141478, a genome-scale metabolic model of Acinetobacter baumannii (strain ATCC 17978 / NCDC KC 755). It holds 23 reactions and 62 genes.
The model assigns no subsystems; reactions are grouped by the KEGG pathway of their KEGG reaction, so a group may be only a fragment of its pathway. Arrows are two-way because the pipeline did not curate directions.

reaction | equation | compartment | EC | gene rule | PMID
MNXR341_i: Acetyl-CoA:acetyl-CoA C-acetyltransferase | CoA + acetoacetyl-CoA(4-) ⇌ 2 acetyl-CoA(4-) | intracellular | 2.3.1.16, 2.3.1.9 | A1S_1729 or A1S_2062 or A1S_2842 or A1S_2852 | -
MNXR16213_i: R05586 | CoA + 3-oxopimeloyl-CoA(5-) ⇌ acetyl-CoA(4-) + glutaryl-CoA(5-) | intracellular | 2.3.1.- | A1S_1344 or A1S_1761 or A1S_1849 or A1S_1891 | -
MNXR209_i: Succinyl-CoA:acetyl-CoA C-acyltransferase | CoA + 3-oxoadipyl-CoA(5-) ⇌ acetyl-CoA(4-) + succinyl-CoA(5-) | intracellular | 2.3.1.-, 2.3.1.16, 2.3.1.174 | A1S_0305 | -
MNXR353_i: acetaldehyde:NAD+ oxidoreductase (CoA-acetylating) | H(+) + NADH(2-) + acetyl-CoA(4-) ⇌ CoA + acetaldehyde + NAD(+) | intracellular | 1.2.1.10 | MetaCyc_GI0Q_945_MONOMER or MetaCyc_GI0Q_1083_MONOMER or MetaCyc_GI0Q_1320_MONOMER or MetaCyc_GI0Q_1323_MONOMER or MetaCyc_GI0Q_1784_MONOMER or MetaCyc_GI0Q_1785_MONOMER or MetaCyc_GI0Q_1823_MONOMER or MetaCyc_GI0Q_2090_MONOMER | -
MNXR7517_i: benzene,NADH:oxygene 1,2-oxidoreductase | H(+) + NADH(2-) + benzene + dioxygen ⇌ cis-1,2-dihydrobenzene-1,2-diol + NAD(+) | intracellular | 1.14.12.3 | A1S_0945 or A1S_0951 | -
MNXR989_i: (1R,6S)-1,6-dihydroxycyclohexa-2,4-diene-1-carboxylate:NAD+ oxidoreductase (decarboxylating) | NADH(2-) + CO(2) + catechol ⇌ (1R,6S)-1,6-dihydroxycyclohexa-2,4-diene-1-carboxylate + NAD(+) | intracellular | 1.3.1.25 | A1S_1212 or MetaCyc_GI0Q_1200_MONOMER | -
MNXR986_i: R05621 | H(+) + NADH(2-) + benzoate + dioxygen ⇌ (1R,6S)-1,6-dihydroxycyclohexa-2,4-diene-1-carboxylate + NAD(+) | intracellular | 1.14.12.10 | A1S_1213 or A1S_1214 or A1S_1215 or MetaCyc_GI0Q_1202_MONOMER or MetaCyc_GI0Q_1203_MONOMER or MetaCyc_GI0Q_1849_MONOMER | -
MNXR16233_i: R05622 | H(+) + benzoate + dioxygen + NADPH ⇌ (1R,6S)-1,6-dihydroxycyclohexa-2,4-diene-1-carboxylate + NADP(+) | intracellular | 1.14.12.10 | A1S_1213 or A1S_1214 or A1S_1215 | -
MNXR230_i: 4-hydroxybenzoate,NADPH:oxygen oxidoreductase (3-hydroxylating) | H2O + 3,4-dihydroxybenzoate + NADP(+) ⇌ H(+) + 4-hydroxybenzoate + dioxygen + NADPH | intracellular | 1.14.13.2, 1.14.13.33 | A1S_1356 or MetaCyc_GI0Q_1344_MONOMER | -
MNXR14769_i: 4-hydroxybenzoate,NADH:oxygen oxidoreductase (3-hydroxylating) | H2O + 3,4-dihydroxybenzoate + NAD(+) ⇌ H(+) + NADH(2-) + 4-hydroxybenzoate + dioxygen | intracellular | 1.14.13.33 | A1S_1356 | -
MNXR55632_i: 2-Hydroxymuconate semialdehyde:NAD+ 6-oxidoreductase | 2-Hydroxymuconate semialdehyde + H2O + NAD(+) ⇌ H(+) + NADH(2-) + (3E)-2-oxohex-3-enedioate | intracellular | 1.2.1.-, 1.2.1.32, 1.2.1.85 | MetaCyc_GI0Q_915_MONOMER | -
MNXR59375_i: 4-Oxalocrotonate carboxy-lyase | H(+) + (3E)-2-oxohex-3-enedioate ⇌ CO(2) + 2-Hydroxy-2,4-pentadienoate | intracellular | 4.1.1.77 | - | -
MNXR228_i: 4-Carboxymuconolactone carboxy-lyase | H(+) + 2-(carboxylatomethyl)-5-oxo-2,5-dihydro-2-furoate(2-) ⇌ CO(2) + 5-oxo-4,5-dihydro-2-furylacetate | intracellular | 4.1.1.44 | A1S_1886 or A1S_2332 or MetaCyc_GI0Q_1874_MONOMER or MetaCyc_GI0Q_2320_MONOMER | -
MNXR4008_i: 4-carboxymethylbut-3-en-4-olide enol-lactonohydrolase | H2O + 5-oxo-4,5-dihydro-2-furylacetate ⇌ H(+) + 3-oxoadipate | intracellular | 3.1.1.24 | A1S_1850 or A1S_1889 or MetaCyc_GI0Q_1877_MONOMER | -
MNXR184_i: Succinyl-CoA:3-oxoadipate CoA-transferase | 3-oxoadipate + succinyl-CoA(5-) ⇌ 3-oxoadipyl-CoA(5-) + succinate(2-) | intracellular | 2.8.3.6 | A1S_1846 or A1S_1847 or A1S_1893 | -
MNXR3657_i: 5-oxo-2,5-dihydrofuran-2-acetate delta3-delat2-isomerase | 5-oxo-2,5-dihydro-2-furylacetate ⇌ 5-oxo-4,5-dihydro-2-furylacetate | intracellular | 5.3.3.4 | A1S_1844 or MetaCyc_GI0Q_1832_MONOMER | -
MNXR8533_i: Glutaconyl-1-CoA carboxy-lyase | H(+) + trans-glutaconyl-CoA ⇌ CO(2) + crotonoyl-CoA(4-) | intracellular | 1.3.8.6, 4.1.1.70 | MetaCyc_GI0Q_711_MONOMER | -
MNXR1863_i: (S)-3-Hydroxybutanoyl-CoA hydro-lyase | H2O + crotonoyl-CoA(4-) ⇌ (S)-3-hydroxybutanoyl-CoA(4-) | intracellular | 4.2.1.-, 4.2.1.116, 4.2.1.17, 4.2.1.55 | A1S_0106 or A1S_2854 or MetaCyc_GI0Q_100_MONOMER or MetaCyc_GI0Q_101_MONOMER or MetaCyc_GI0Q_1323_MONOMER or MetaCyc_GI0Q_1329_MONOMER or MetaCyc_GI0Q_1330_MONOMER or MetaCyc_GI0Q_1556_MONOMER or MetaCyc_GI0Q_2536_MONOMER or MetaCyc_GI0Q_2995_MONOMER | -
MNXR5688_i: (S)-3-Hydroxybutanoyl-CoA:NADP+ oxidoreductase | H(+) + acetoacetyl-CoA(4-) + NADPH ⇌ (S)-3-hydroxybutanoyl-CoA(4-) + NADP(+) | intracellular | 1.1.1.157, 1.1.1.35 | A1S_1343 or A1S_2854 | -
MNXR4119_i: Protocatechuate:oxygen 3,4-oxidoreductase (decyclizing) | 2 H(+) + 3-carboxy-cis,cis-muconate(3-) ⇌ 3,4-dihydroxybenzoate + dioxygen | intracellular | 1.13.11.3 | A1S_1884 or A1S_1885 or MetaCyc_GI0Q_1872_MONOMER | -
MNXR1048_i: Catechol:oxygen 1,2-oxidoreductase(decyclizing) | 2 H(+) + cis,cis-muconate ⇌ catechol + dioxygen | intracellular | 1.13.11.1 | A1S_1845 or MetaCyc_GI0Q_1833_MONOMER | -
MNXR3655_i: 2-Carboxy-2,5-dihydro-5-oxofuran-2-acetate lyase (decyclizing) | H(+) + 3-carboxy-cis,cis-muconate(3-) ⇌ 2-(carboxylatomethyl)-5-oxo-2,5-dihydro-2-furoate(2-) | intracellular | 5.5.1.2 | A1S_1890 or MetaCyc_GI0Q_1878_MONOMER | -
MNXR3656_i: 2,5-Dihydro-5-oxofuran-2-acetate lyase (decyclizing) | H(+) + cis,cis-muconate ⇌ 5-oxo-2,5-dihydro-2-furylacetate | intracellular | 5.5.1.1 | A1S_1843 or MetaCyc_GI0Q_1831_MONOMER | -